# Quorum sensing - Pseudomonas sp. DTU12.3
KEGG pathway psdu02024
Organism: Pseudomonas sp. DTU12.3 (Prokaryotes > Bacteria > other Gammaproteobacteria > Pseudomonas)
Projected from a reference pathway through KEGG orthologs, so not all of it need apply to this organism.
Only part of this genome's gene assignments is listed here.
Class: Cellular Processes > Cellular community - prokaryotes

Genes
- ribA (C2E19_26275): GTP cyclohydrolase II [K01497; EC 3.5.4.25]
- C2E19_16160: 3-deoxy-7-phosphoheptulonate synthase [K01626; EC 2.5.1.54]
- C2E19_06775: polyamine ABC transporter ATP-binding protein [K02052]
